One subsystem of Path2Models BMID000000141664, a genome-scale metabolic model of Ruminococcus albus (strain ATCC 27210 / DSM 20455 / JCM 14654 / NCDO 2250 / 7): 3 reactions and 3 genes.
The model assigns no subsystems; reactions are grouped by the KEGG pathway of their KEGG reaction, so a group may be only a fragment of its pathway. Arrows are two-way because the pipeline did not curate directions.

1. phosphoenolpyruvate 2,3-phosphonomutase, EC 5.4.2.9
   H(+) + phosphoenolpyruvate <=> 3-phosphonatopyruvate  (intracellular)
   Genes: Rumal_1340

2. 3-phosphonopyruvate carboxy-lyase, EC 4.1.1.82
   H(+) + CO(2) + phosphonoacetaldehyde <=> 2 H(+) + 3-phosphonatopyruvate  (intracellular)
   Genes: Rumal_1341

3. acetyl-CoA:demethylphosphinothricin N-acetyltransferase, EC 2.3.1.-
   H(+) + CoA + N-acetyl demethylphosphinothricin <=> acetyl-CoA(4-) + demethyl-phosphinothricin  (intracellular)
   Genes: Rumal_1864

Subsystem: Phosphonate and phosphinate metabolism